S1SBMLmodel (Benjamin-Reyes-S/MitoCore-curation-workflow): FA metabolism (part 1 of 2)
Organism: Homo sapiens
96 reactions and 23 genes.

- H2O [mitochondrion] + Palmitoyl-CoA [mitochondrion] + Ubiquinone [mitochondrion] + 0.000731369 prot_pool pseudometabolite for unmeasured proteins [autoPACMEN] -> Ubiquinol [mitochondrion] + (S)-3-Hydroxyhexadecanoyl-CoA [mitochondrion] + arm reaction metabolite for splitting of ACADLC16_MitoCore [sMOMENT]. ACADLC16 MitoCore Palmitoyl-CoA + Q --> trans-Hexadec-2-enoyl-CoA + QH2 (EC 1.3.8.8, 1.5.5.1), encoded by ACADL.
- (S)-3-Hydroxyhexadecanoyl-CoA [mitochondrion] + H2O [mitochondrion] + NAD [mitochondrion] + CoA [mitochondrion] + 1.87688e-05 Pseudo-metabolite of protein ENSG00000084754 [sMOMENT] + 1.87688e-05 Pseudo-metabolite of protein ENSG00000138029 [sMOMENT] + 0.00252053 prot_pool pseudometabolite for unmeasured proteins [autoPACMEN] -> NADH [mitochondrion] + H [mitochondrion] + Tetradecanoyl-CoA [mitochondrion] + Acetyl-CoA [mitochondrion]. MTPC16 MitoCore trans-Hexadec-2-enoyl-CoA + H2O + NAD+ + CoA -> Tetradecanoyl-CoA + NADH + Acetyl-CoA (EC 4.2.1.74, 1.1.1.211, 2.3.1.16), encoded by HADHA and HADHB.
- NADH [mitochondrion] + H [mitochondrion] + Tetradecanoyl-CoA [mitochondrion] + Acetyl-CoA [mitochondrion] + 1.87688e-05 Pseudo-metabolite of protein ENSG00000084754 [sMOMENT] + 1.87688e-05 Pseudo-metabolite of protein ENSG00000138029 [sMOMENT] + 0.00252053 prot_pool pseudometabolite for unmeasured proteins [autoPACMEN] -> (S)-3-Hydroxyhexadecanoyl-CoA [mitochondrion] + H2O [mitochondrion] + NAD [mitochondrion] + CoA [mitochondrion]. MTPC16 MitoCore trans-Hexadec-2-enoyl-CoA + H2O + NAD+ + CoA -> Tetradecanoyl-CoA + NADH + Acetyl-CoA (EC 4.2.1.74, 1.1.1.211, 2.3.1.16), encoded by HADHA and HADHB.
- NADH [mitochondrion] + H [mitochondrion] + Lauroyl-CoA [mitochondrion] + Acetyl-CoA [mitochondrion] + 1.87688e-05 Pseudo-metabolite of protein ENSG00000084754 [sMOMENT] + 1.87688e-05 Pseudo-metabolite of protein ENSG00000138029 [sMOMENT] + 0.00252053 prot_pool pseudometabolite for unmeasured proteins [autoPACMEN] -> trans-Tetradec-2-enoyl-CoA [mitochondrion] + H2O [mitochondrion] + NAD [mitochondrion] + CoA [mitochondrion]. MTPC14 MitoCore trans-Hexadec-2-enoyl-CoA + H2O + NAD+ + CoA -> Lauroyl-CoA + NADH + Acetyl-CoA (EC 4.2.1.74, 1.1.1.211, 2.3.1.16), encoded by HADHA and HADHB.
- trans-Tetradec-2-enoyl-CoA [mitochondrion] + H2O [mitochondrion] + NAD [mitochondrion] + CoA [mitochondrion] + 1.87688e-05 Pseudo-metabolite of protein ENSG00000084754 [sMOMENT] + 1.87688e-05 Pseudo-metabolite of protein ENSG00000138029 [sMOMENT] + 0.00252053 prot_pool pseudometabolite for unmeasured proteins [autoPACMEN] -> NADH [mitochondrion] + H [mitochondrion] + Lauroyl-CoA [mitochondrion] + Acetyl-CoA [mitochondrion]. MTPC14 MitoCore trans-Hexadec-2-enoyl-CoA + H2O + NAD+ + CoA -> Lauroyl-CoA + NADH + Acetyl-CoA (EC 4.2.1.74, 1.1.1.211, 2.3.1.16), encoded by HADHA and HADHB.
- Acetyl-CoA [mitochondrion] + Decanoyl-CoA [mitochondrion] + 1.87688e-05 Pseudo-metabolite of protein ENSG00000167315 [sMOMENT] + 0.000786862 prot_pool pseudometabolite for unmeasured proteins [autoPACMEN] -> CoA [mitochondrion] + 3-Oxododecanoyl-CoA [mitochondrion] + arm reaction metabolite for splitting of r0724 forward [sMOMENT]. r0724 Decanoyl-CoA + Acetyl-CoA --> CoA + 3-Oxododecanoyl-CoA (EC 2.3.1.16), encoded by ACAA2.
- H [mitochondrion] + NADH [mitochondrion] + 3-Oxododecanoyl-CoA [mitochondrion] + 2.45821e-06 Pseudo-metabolite of protein ENSG00000138796 [sMOMENT] + 8.43019e-05 prot_pool pseudometabolite for unmeasured proteins [autoPACMEN] -> NAD [mitochondrion] + (S)-3-Hydroxydodecanoyl-CoA [mitochondrion] + arm reaction metabolite for splitting of r0722 [sMOMENT]. r0722 (S)-3-Hydroxydodecanoyl-CoA + NAD+ --> 3-Oxododecanoyl-CoA + NADH + H+ (EC 1.1.1.35), encoded by HADH.
- (S)-3-Hydroxydodecanoyl-CoA [mitochondrion] + 1.54321e-06 Pseudo-metabolite of protein ENSG00000127884 [sMOMENT] + 4.84367e-05 prot_pool pseudometabolite for unmeasured proteins [autoPACMEN] -> H2O [mitochondrion] + 2-trans-Dodecenoyl-CoA [mitochondrion] + arm reaction metabolite for splitting of r0660 forward [sMOMENT]. r0660 (S)-3-Hydroxydodecanoyl-CoA --> 2-trans-Dodecenoyl-CoA + H2O (EC 4.2.1.17), encoded by ECHS1.
- H2O [mitochondrion] + 2-trans-Dodecenoyl-CoA [mitochondrion] + 1.54321e-06 Pseudo-metabolite of protein ENSG00000127884 [sMOMENT] + 4.84367e-05 prot_pool pseudometabolite for unmeasured proteins [autoPACMEN] -> (S)-3-Hydroxydodecanoyl-CoA [mitochondrion] + arm reaction metabolite for splitting of r0660 [sMOMENT]. r0660 (S)-3-Hydroxydodecanoyl-CoA --> 2-trans-Dodecenoyl-CoA + H2O (EC 4.2.1.17), encoded by ECHS1.
- (S)-3-Hydroxydodecanoyl-CoA [mitochondrion] + 1.54321e-06 Pseudo-metabolite of protein ENSG00000084754 [sMOMENT] + 1.54321e-06 Pseudo-metabolite of protein ENSG00000113790 [sMOMENT] + 1.54321e-06 Pseudo-metabolite of protein ENSG00000167969 [sMOMENT] + 1.54321e-06 Pseudo-metabolite of protein ENSG00000198721 [sMOMENT] + 0.000368667 prot_pool pseudometabolite for unmeasured proteins [autoPACMEN] -> H2O [mitochondrion] + 2-trans-Dodecenoyl-CoA [mitochondrion] + arm reaction metabolite for splitting of r0660 forward [sMOMENT]. r0660 (S)-3-Hydroxydodecanoyl-CoA --> 2-trans-Dodecenoyl-CoA + H2O (EC 4.2.1.17), encoded by HADHA and EHHADH and ECI1 and ECI2.
- H2O [mitochondrion] + 2-trans-Dodecenoyl-CoA [mitochondrion] + 1.54321e-06 Pseudo-metabolite of protein ENSG00000084754 [sMOMENT] + 1.54321e-06 Pseudo-metabolite of protein ENSG00000113790 [sMOMENT] + 1.54321e-06 Pseudo-metabolite of protein ENSG00000167969 [sMOMENT] + 1.54321e-06 Pseudo-metabolite of protein ENSG00000198721 [sMOMENT] + 0.000368667 prot_pool pseudometabolite for unmeasured proteins [autoPACMEN] -> (S)-3-Hydroxydodecanoyl-CoA [mitochondrion] + arm reaction metabolite for splitting of r0660 [sMOMENT]. r0660 (S)-3-Hydroxydodecanoyl-CoA --> 2-trans-Dodecenoyl-CoA + H2O (EC 4.2.1.17), encoded by HADHA and EHHADH and ECI1 and ECI2.
- NAD [mitochondrion] + (S)-3-Hydroxydodecanoyl-CoA [mitochondrion] + 2.45821e-06 Pseudo-metabolite of protein ENSG00000138796 [sMOMENT] + 8.43019e-05 prot_pool pseudometabolite for unmeasured proteins [autoPACMEN] -> H [mitochondrion] + NADH [mitochondrion] + 3-Oxododecanoyl-CoA [mitochondrion] + arm reaction metabolite for splitting of r0722 forward [sMOMENT]. r0722 (S)-3-Hydroxydodecanoyl-CoA + NAD+ --> 3-Oxododecanoyl-CoA + NADH + H+ (EC 1.1.1.35), encoded by HADH.
- H [mitochondrion] + NADH [mitochondrion] + 3-Oxododecanoyl-CoA [mitochondrion] + 2.45821e-06 Pseudo-metabolite of protein ENSG00000060971 [sMOMENT] + 2.45821e-06 Pseudo-metabolite of protein ENSG00000113790 [sMOMENT] + 2.45821e-06 Pseudo-metabolite of protein ENSG00000133835 [sMOMENT] + 0.000500179 prot_pool pseudometabolite for unmeasured proteins [autoPACMEN] -> NAD [mitochondrion] + (S)-3-Hydroxydodecanoyl-CoA [mitochondrion] + arm reaction metabolite for splitting of r0722 [sMOMENT]. r0722 (S)-3-Hydroxydodecanoyl-CoA + NAD+ --> 3-Oxododecanoyl-CoA + NADH + H+ (EC 1.1.1.35), encoded by ACAA1 and EHHADH and HSD17B4.
- NAD [mitochondrion] + (S)-3-Hydroxydodecanoyl-CoA [mitochondrion] + 2.45821e-06 Pseudo-metabolite of protein ENSG00000060971 [sMOMENT] + 2.45821e-06 Pseudo-metabolite of protein ENSG00000113790 [sMOMENT] + 2.45821e-06 Pseudo-metabolite of protein ENSG00000133835 [sMOMENT] + 0.000500179 prot_pool pseudometabolite for unmeasured proteins [autoPACMEN] -> H [mitochondrion] + NADH [mitochondrion] + 3-Oxododecanoyl-CoA [mitochondrion] + arm reaction metabolite for splitting of r0722 forward [sMOMENT]. r0722 (S)-3-Hydroxydodecanoyl-CoA + NAD+ --> 3-Oxododecanoyl-CoA + NADH + H+ (EC 1.1.1.35), encoded by ACAA1 and EHHADH and HSD17B4.
- CoA [mitochondrion] + 3-Oxododecanoyl-CoA [mitochondrion] + 1.87688e-05 Pseudo-metabolite of protein ENSG00000167315 [sMOMENT] + 0.000786862 prot_pool pseudometabolite for unmeasured proteins [autoPACMEN] -> Acetyl-CoA [mitochondrion] + Decanoyl-CoA [mitochondrion] + arm reaction metabolite for splitting of r0724 [sMOMENT]. r0724 Decanoyl-CoA + Acetyl-CoA --> CoA + 3-Oxododecanoyl-CoA (EC 2.3.1.16), encoded by ACAA2.
- Acetyl-CoA [mitochondrion] + Decanoyl-CoA [mitochondrion] + 1.87688e-05 Pseudo-metabolite of protein ENSG00000060971 [sMOMENT] + 0.00484167 prot_pool pseudometabolite for unmeasured proteins [autoPACMEN] -> CoA [mitochondrion] + 3-Oxododecanoyl-CoA [mitochondrion] + arm reaction metabolite for splitting of r0724 forward [sMOMENT]. r0724 Decanoyl-CoA + Acetyl-CoA --> CoA + 3-Oxododecanoyl-CoA (EC 2.3.1.16), encoded by ACAA1 and MYO5B.
- CoA [mitochondrion] + 3-Oxododecanoyl-CoA [mitochondrion] + 1.87688e-05 Pseudo-metabolite of protein ENSG00000060971 [sMOMENT] + 0.00484167 prot_pool pseudometabolite for unmeasured proteins [autoPACMEN] -> Acetyl-CoA [mitochondrion] + Decanoyl-CoA [mitochondrion] + arm reaction metabolite for splitting of r0724 [sMOMENT]. r0724 Decanoyl-CoA + Acetyl-CoA --> CoA + 3-Oxododecanoyl-CoA (EC 2.3.1.16), encoded by ACAA1 and MYO5B.
- Acetyl-CoA [mitochondrion] + Octanoyl-CoA [mitochondrion] + 1.87688e-05 Pseudo-metabolite of protein ENSG00000167315 [sMOMENT] + 0.000786862 prot_pool pseudometabolite for unmeasured proteins [autoPACMEN] -> CoA [mitochondrion] + 3-Oxodecanoyl-CoA [mitochondrion] + arm reaction metabolite for splitting of r0634 forward [sMOMENT]. r0634 Octanoyl-CoA + Acetyl-CoA --> CoA + 3-Oxodecanoyl-CoA (EC 2.3.1.16), encoded by ACAA2.
- 3-Oxodecanoyl-CoA [mitochondrion] + NADH [mitochondrion] + H [mitochondrion] + 2.45821e-06 Pseudo-metabolite of protein ENSG00000138796 [sMOMENT] + 8.43019e-05 prot_pool pseudometabolite for unmeasured proteins [autoPACMEN] -> (S)-Hydroxydecanoyl-CoA [mitochondrion] + NAD [mitochondrion] + arm reaction metabolite for splitting of r0726 [sMOMENT]. r0726 (S)-Hydroxydecanoyl-CoA + NAD+ --> 3-Oxodecanoyl-CoA + NADH + H+ (EC 1.1.1.35), encoded by HADH.
- (S)-Hydroxydecanoyl-CoA [mitochondrion] + 1.54321e-06 Pseudo-metabolite of protein ENSG00000127884 [sMOMENT] + 4.84367e-05 prot_pool pseudometabolite for unmeasured proteins [autoPACMEN] -> H2O [mitochondrion] + trans-Dec-2-enoyl-CoA [mitochondrion] + arm reaction metabolite for splitting of r0728 forward [sMOMENT]. r0728 (S)-Hydroxydecanoyl-CoA --> trans-Dec-2-enoyl-CoA + H2O (EC 4.2.1.17), encoded by ECHS1.
- H2O [mitochondrion] + trans-Dec-2-enoyl-CoA [mitochondrion] + 1.54321e-06 Pseudo-metabolite of protein ENSG00000127884 [sMOMENT] + 4.84367e-05 prot_pool pseudometabolite for unmeasured proteins [autoPACMEN] -> (S)-Hydroxydecanoyl-CoA [mitochondrion] + arm reaction metabolite for splitting of r0728 [sMOMENT]. r0728 (S)-Hydroxydecanoyl-CoA --> trans-Dec-2-enoyl-CoA + H2O (EC 4.2.1.17), encoded by ECHS1.
- (S)-Hydroxydecanoyl-CoA [mitochondrion] + 1.54321e-06 Pseudo-metabolite of protein ENSG00000084754 [sMOMENT] + 1.54321e-06 Pseudo-metabolite of protein ENSG00000113790 [sMOMENT] + 1.54321e-06 Pseudo-metabolite of protein ENSG00000167969 [sMOMENT] + 1.54321e-06 Pseudo-metabolite of protein ENSG00000198721 [sMOMENT] + 0.000368667 prot_pool pseudometabolite for unmeasured proteins [autoPACMEN] -> H2O [mitochondrion] + trans-Dec-2-enoyl-CoA [mitochondrion] + arm reaction metabolite for splitting of r0728 forward [sMOMENT]. r0728 (S)-Hydroxydecanoyl-CoA --> trans-Dec-2-enoyl-CoA + H2O (EC 4.2.1.17), encoded by HADHA and EHHADH and ECI1 and ECI2.
- H2O [mitochondrion] + trans-Dec-2-enoyl-CoA [mitochondrion] + 1.54321e-06 Pseudo-metabolite of protein ENSG00000084754 [sMOMENT] + 1.54321e-06 Pseudo-metabolite of protein ENSG00000113790 [sMOMENT] + 1.54321e-06 Pseudo-metabolite of protein ENSG00000167969 [sMOMENT] + 1.54321e-06 Pseudo-metabolite of protein ENSG00000198721 [sMOMENT] + 0.000368667 prot_pool pseudometabolite for unmeasured proteins [autoPACMEN] -> (S)-Hydroxydecanoyl-CoA [mitochondrion] + arm reaction metabolite for splitting of r0728 [sMOMENT]. r0728 (S)-Hydroxydecanoyl-CoA --> trans-Dec-2-enoyl-CoA + H2O (EC 4.2.1.17), encoded by HADHA and EHHADH and ECI1 and ECI2.
- (S)-Hydroxydecanoyl-CoA [mitochondrion] + NAD [mitochondrion] + 2.45821e-06 Pseudo-metabolite of protein ENSG00000138796 [sMOMENT] + 8.43019e-05 prot_pool pseudometabolite for unmeasured proteins [autoPACMEN] -> 3-Oxodecanoyl-CoA [mitochondrion] + NADH [mitochondrion] + H [mitochondrion] + arm reaction metabolite for splitting of r0726 forward [sMOMENT]. r0726 (S)-Hydroxydecanoyl-CoA + NAD+ --> 3-Oxodecanoyl-CoA + NADH + H+ (EC 1.1.1.35), encoded by HADH.
- 3-Oxodecanoyl-CoA [mitochondrion] + NADH [mitochondrion] + H [mitochondrion] + 2.45821e-06 Pseudo-metabolite of protein ENSG00000060971 [sMOMENT] + 2.45821e-06 Pseudo-metabolite of protein ENSG00000113790 [sMOMENT] + 2.45821e-06 Pseudo-metabolite of protein ENSG00000133835 [sMOMENT] + 0.000500179 prot_pool pseudometabolite for unmeasured proteins [autoPACMEN] -> (S)-Hydroxydecanoyl-CoA [mitochondrion] + NAD [mitochondrion] + arm reaction metabolite for splitting of r0726 [sMOMENT]. r0726 (S)-Hydroxydecanoyl-CoA + NAD+ --> 3-Oxodecanoyl-CoA + NADH + H+ (EC 1.1.1.35), encoded by ACAA1 and EHHADH and HSD17B4.
- (S)-Hydroxydecanoyl-CoA [mitochondrion] + NAD [mitochondrion] + 2.45821e-06 Pseudo-metabolite of protein ENSG00000060971 [sMOMENT] + 2.45821e-06 Pseudo-metabolite of protein ENSG00000113790 [sMOMENT] + 2.45821e-06 Pseudo-metabolite of protein ENSG00000133835 [sMOMENT] + 0.000500179 prot_pool pseudometabolite for unmeasured proteins [autoPACMEN] -> 3-Oxodecanoyl-CoA [mitochondrion] + NADH [mitochondrion] + H [mitochondrion] + arm reaction metabolite for splitting of r0726 forward [sMOMENT]. r0726 (S)-Hydroxydecanoyl-CoA + NAD+ --> 3-Oxodecanoyl-CoA + NADH + H+ (EC 1.1.1.35), encoded by ACAA1 and EHHADH and HSD17B4.
- CoA [mitochondrion] + 3-Oxodecanoyl-CoA [mitochondrion] + 1.87688e-05 Pseudo-metabolite of protein ENSG00000167315 [sMOMENT] + 0.000786862 prot_pool pseudometabolite for unmeasured proteins [autoPACMEN] -> Acetyl-CoA [mitochondrion] + Octanoyl-CoA [mitochondrion] + arm reaction metabolite for splitting of r0634 [sMOMENT]. r0634 Octanoyl-CoA + Acetyl-CoA --> CoA + 3-Oxodecanoyl-CoA (EC 2.3.1.16), encoded by ACAA2.
- Acetyl-CoA [mitochondrion] + Octanoyl-CoA [mitochondrion] + 1.87688e-05 Pseudo-metabolite of protein ENSG00000060971 [sMOMENT] + 0.00484167 prot_pool pseudometabolite for unmeasured proteins [autoPACMEN] -> CoA [mitochondrion] + 3-Oxodecanoyl-CoA [mitochondrion] + arm reaction metabolite for splitting of r0634 forward [sMOMENT]. r0634 Octanoyl-CoA + Acetyl-CoA --> CoA + 3-Oxodecanoyl-CoA (EC 2.3.1.16), encoded by ACAA1 and MYO5B.
- CoA [mitochondrion] + 3-Oxodecanoyl-CoA [mitochondrion] + 1.87688e-05 Pseudo-metabolite of protein ENSG00000060971 [sMOMENT] + 0.00484167 prot_pool pseudometabolite for unmeasured proteins [autoPACMEN] -> Acetyl-CoA [mitochondrion] + Octanoyl-CoA [mitochondrion] + arm reaction metabolite for splitting of r0634 [sMOMENT]. r0634 Octanoyl-CoA + Acetyl-CoA --> CoA + 3-Oxodecanoyl-CoA (EC 2.3.1.16), encoded by ACAA1 and MYO5B.
- Hexanoyl-CoA [mitochondrion] + Acetyl-CoA [mitochondrion] + 1.98413e-05 Pseudo-metabolite of protein ENSG00000167315 [sMOMENT] + 0.000831825 prot_pool pseudometabolite for unmeasured proteins [autoPACMEN] -> CoA [mitochondrion] + 3-Oxooctanoyl-CoA [mitochondrion] + arm reaction metabolite for splitting of r0732 [sMOMENT]. r0732 CoA + 3-Oxooctanoyl-CoA  --> Hexanoyl-CoA + Acetyl-CoA (EC 2.3.1.16, 2.3.1.9), encoded by ACAA2.
- 3-Oxooctanoyl-CoA [mitochondrion] + NADH [mitochondrion] + H [mitochondrion] + 9.92063e-06 Pseudo-metabolite of protein ENSG00000138796 [sMOMENT] + 0.000340218 prot_pool pseudometabolite for unmeasured proteins [autoPACMEN] -> (S)-3-Hydroxyoctanoyl-CoA [mitochondrion] + NAD [mitochondrion] + arm reaction metabolite for splitting of r0730 [sMOMENT]. r0730 (S)-Hydroxyoctanoyl-CoA + NAD+ --> 3-Oxooctanoyl-CoA + NADH + H+ (EC 1.1.1.35, 1.1.1.211), encoded by HADH.
- (S)-3-Hydroxyoctanoyl-CoA [mitochondrion] + 1.54321e-06 Pseudo-metabolite of protein ENSG00000127884 [sMOMENT] + 4.84367e-05 prot_pool pseudometabolite for unmeasured proteins [autoPACMEN] -> trans-Oct-2-enoyl-CoA [mitochondrion] + H2O [mitochondrion] + arm reaction metabolite for splitting of r0731 [sMOMENT]. r0731 trans-Oct-2-enoyl-CoA + H2O --> (S)-Hydroxyoctanoyl-CoA (EC 4.2.1.17, 4.2.1.74), encoded by ECHS1.
- trans-Oct-2-enoyl-CoA [mitochondrion] + H2O [mitochondrion] + 1.54321e-06 Pseudo-metabolite of protein ENSG00000127884 [sMOMENT] + 4.84367e-05 prot_pool pseudometabolite for unmeasured proteins [autoPACMEN] -> (S)-3-Hydroxyoctanoyl-CoA [mitochondrion] + arm reaction metabolite for splitting of r0731 forward [sMOMENT]. r0731 trans-Oct-2-enoyl-CoA + H2O --> (S)-Hydroxyoctanoyl-CoA (EC 4.2.1.17, 4.2.1.74), encoded by ECHS1.
- (S)-3-Hydroxyoctanoyl-CoA [mitochondrion] + 1.54321e-06 Pseudo-metabolite of protein ENSG00000084754 [sMOMENT] + 1.54321e-06 Pseudo-metabolite of protein ENSG00000113790 [sMOMENT] + 1.54321e-06 Pseudo-metabolite of protein ENSG00000167969 [sMOMENT] + 1.54321e-06 Pseudo-metabolite of protein ENSG00000198721 [sMOMENT] + 0.000368667 prot_pool pseudometabolite for unmeasured proteins [autoPACMEN] -> trans-Oct-2-enoyl-CoA [mitochondrion] + H2O [mitochondrion] + arm reaction metabolite for splitting of r0731 [sMOMENT]. r0731 trans-Oct-2-enoyl-CoA + H2O --> (S)-Hydroxyoctanoyl-CoA (EC 4.2.1.17, 4.2.1.74), encoded by HADHA and EHHADH and ECI1 and ECI2.
- trans-Oct-2-enoyl-CoA [mitochondrion] + H2O [mitochondrion] + 1.54321e-06 Pseudo-metabolite of protein ENSG00000084754 [sMOMENT] + 1.54321e-06 Pseudo-metabolite of protein ENSG00000113790 [sMOMENT] + 1.54321e-06 Pseudo-metabolite of protein ENSG00000167969 [sMOMENT] + 1.54321e-06 Pseudo-metabolite of protein ENSG00000198721 [sMOMENT] + 0.000368667 prot_pool pseudometabolite for unmeasured proteins [autoPACMEN] -> (S)-3-Hydroxyoctanoyl-CoA [mitochondrion] + arm reaction metabolite for splitting of r0731 forward [sMOMENT]. r0731 trans-Oct-2-enoyl-CoA + H2O --> (S)-Hydroxyoctanoyl-CoA (EC 4.2.1.17, 4.2.1.74), encoded by HADHA and EHHADH and ECI1 and ECI2.
- (S)-3-Hydroxyoctanoyl-CoA [mitochondrion] + NAD [mitochondrion] + 2.45821e-06 Pseudo-metabolite of protein ENSG00000138796 [sMOMENT] + 8.43019e-05 prot_pool pseudometabolite for unmeasured proteins [autoPACMEN] -> 3-Oxooctanoyl-CoA [mitochondrion] + NADH [mitochondrion] + H [mitochondrion] + arm reaction metabolite for splitting of r0730 forward [sMOMENT]. r0730 (S)-Hydroxyoctanoyl-CoA + NAD+ --> 3-Oxooctanoyl-CoA + NADH + H+ (EC 1.1.1.35, 1.1.1.211), encoded by HADH.
- 3-Oxooctanoyl-CoA [mitochondrion] + NADH [mitochondrion] + H [mitochondrion] + 9.92063e-06 Pseudo-metabolite of protein ENSG00000060971 [sMOMENT] + 9.92063e-06 Pseudo-metabolite of protein ENSG00000113790 [sMOMENT] + 9.92063e-06 Pseudo-metabolite of protein ENSG00000133835 [sMOMENT] + 0.00201858 prot_pool pseudometabolite for unmeasured proteins [autoPACMEN] -> (S)-3-Hydroxyoctanoyl-CoA [mitochondrion] + NAD [mitochondrion] + arm reaction metabolite for splitting of r0730 [sMOMENT]. r0730 (S)-Hydroxyoctanoyl-CoA + NAD+ --> 3-Oxooctanoyl-CoA + NADH + H+ (EC 1.1.1.35, 1.1.1.211), encoded by ACAA1 and EHHADH and HSD17B4.
- (S)-3-Hydroxyoctanoyl-CoA [mitochondrion] + NAD [mitochondrion] + 2.45821e-06 Pseudo-metabolite of protein ENSG00000060971 [sMOMENT] + 2.45821e-06 Pseudo-metabolite of protein ENSG00000113790 [sMOMENT] + 2.45821e-06 Pseudo-metabolite of protein ENSG00000133835 [sMOMENT] + 0.000500179 prot_pool pseudometabolite for unmeasured proteins [autoPACMEN] -> 3-Oxooctanoyl-CoA [mitochondrion] + NADH [mitochondrion] + H [mitochondrion] + arm reaction metabolite for splitting of r0730 forward [sMOMENT]. r0730 (S)-Hydroxyoctanoyl-CoA + NAD+ --> 3-Oxooctanoyl-CoA + NADH + H+ (EC 1.1.1.35, 1.1.1.211), encoded by ACAA1 and EHHADH and HSD17B4.
- CoA [mitochondrion] + 3-Oxooctanoyl-CoA [mitochondrion] + 1.98413e-05 Pseudo-metabolite of protein ENSG00000167315 [sMOMENT] + 0.000831825 prot_pool pseudometabolite for unmeasured proteins [autoPACMEN] -> Hexanoyl-CoA [mitochondrion] + Acetyl-CoA [mitochondrion] + arm reaction metabolite for splitting of r0732 forward [sMOMENT]. r0732 CoA + 3-Oxooctanoyl-CoA  --> Hexanoyl-CoA + Acetyl-CoA (EC 2.3.1.16, 2.3.1.9), encoded by ACAA2.
- Hexanoyl-CoA [mitochondrion] + Ubiquinone [mitochondrion] + 1.70416e-05 Pseudo-metabolite of protein ENSG00000117054 [sMOMENT] + 1.70416e-05 Pseudo-metabolite of protein ENSG00000171503 [sMOMENT] + 0.0019612 prot_pool pseudometabolite for unmeasured proteins [autoPACMEN] -> trans-Hex-2-enoyl-CoA [mitochondrion] + Ubiquinol [mitochondrion] + arm reaction metabolite for splitting of r1450 [sMOMENT]. r1450 Hexanoyl-CoA + Q --> trans-Hex-2-enoyl-CoA + QH2 (EC 1.3.8.7, 1.5.5.1), encoded by ACADM and ETFDH.
- trans-Hex-2-enoyl-CoA [mitochondrion] + H2O [mitochondrion] + 1.67336e-06 Pseudo-metabolite of protein ENSG00000127884 [sMOMENT] + 5.25218e-05 prot_pool pseudometabolite for unmeasured proteins [autoPACMEN] -> (S)-Hydroxyhexanoyl-CoA [mitochondrion] + arm reaction metabolite for splitting of r0734 forward [sMOMENT]. r0734 trans-Hex-2-enoyl-CoA + H2O --> (S)-Hydroxyhexanoyl-CoA (EC 4.2.1.17, 4.2.1.150, 4.2.1.74), encoded by ECHS1.
- (S)-Hydroxyhexanoyl-CoA [mitochondrion] + 1.67336e-06 Pseudo-metabolite of protein ENSG00000127884 [sMOMENT] + 5.25218e-05 prot_pool pseudometabolite for unmeasured proteins [autoPACMEN] -> trans-Hex-2-enoyl-CoA [mitochondrion] + H2O [mitochondrion] + arm reaction metabolite for splitting of r0734 [sMOMENT]. r0734 trans-Hex-2-enoyl-CoA + H2O --> (S)-Hydroxyhexanoyl-CoA (EC 4.2.1.17, 4.2.1.150, 4.2.1.74), encoded by ECHS1.
- trans-Hex-2-enoyl-CoA [mitochondrion] + H2O [mitochondrion] + 1.67336e-06 Pseudo-metabolite of protein ENSG00000084754 [sMOMENT] + 1.67336e-06 Pseudo-metabolite of protein ENSG00000113790 [sMOMENT] + 1.67336e-06 Pseudo-metabolite of protein ENSG00000167969 [sMOMENT] + 1.67336e-06 Pseudo-metabolite of protein ENSG00000198721 [sMOMENT] + 0.000399759 prot_pool pseudometabolite for unmeasured proteins [autoPACMEN] -> (S)-Hydroxyhexanoyl-CoA [mitochondrion] + arm reaction metabolite for splitting of r0734 forward [sMOMENT]. r0734 trans-Hex-2-enoyl-CoA + H2O --> (S)-Hydroxyhexanoyl-CoA (EC 4.2.1.17, 4.2.1.150, 4.2.1.74), encoded by HADHA and EHHADH and ECI1 and ECI2.
- (S)-Hydroxyhexanoyl-CoA [mitochondrion] + 1.67336e-06 Pseudo-metabolite of protein ENSG00000084754 [sMOMENT] + 1.67336e-06 Pseudo-metabolite of protein ENSG00000113790 [sMOMENT] + 1.67336e-06 Pseudo-metabolite of protein ENSG00000167969 [sMOMENT] + 1.67336e-06 Pseudo-metabolite of protein ENSG00000198721 [sMOMENT] + 0.000399759 prot_pool pseudometabolite for unmeasured proteins [autoPACMEN] -> trans-Hex-2-enoyl-CoA [mitochondrion] + H2O [mitochondrion] + arm reaction metabolite for splitting of r0734 [sMOMENT]. r0734 trans-Hex-2-enoyl-CoA + H2O --> (S)-Hydroxyhexanoyl-CoA (EC 4.2.1.17, 4.2.1.150, 4.2.1.74), encoded by HADHA and EHHADH and ECI1 and ECI2.
- (S)-Hydroxyhexanoyl-CoA [mitochondrion] + NAD [mitochondrion] + 2.45821e-06 Pseudo-metabolite of protein ENSG00000138796 [sMOMENT] + 8.43019e-05 prot_pool pseudometabolite for unmeasured proteins [autoPACMEN] -> 3-Oxohexanoyl-CoA [mitochondrion] + NADH [mitochondrion] + H [mitochondrion] + arm reaction metabolite for splitting of r0733 forward [sMOMENT]. r0733 (S)-Hydroxyhexanoyl-CoA + NAD+ --> 3-Oxohexanoyl-CoA + NADH + H+ (EC 1.1.1.35, 1.1.1.211), encoded by HADH.
- 3-Oxohexanoyl-CoA [mitochondrion] + NADH [mitochondrion] + H [mitochondrion] + 2.45821e-06 Pseudo-metabolite of protein ENSG00000138796 [sMOMENT] + 8.43019e-05 prot_pool pseudometabolite for unmeasured proteins [autoPACMEN] -> (S)-Hydroxyhexanoyl-CoA [mitochondrion] + NAD [mitochondrion] + arm reaction metabolite for splitting of r0733 [sMOMENT]. r0733 (S)-Hydroxyhexanoyl-CoA + NAD+ --> 3-Oxohexanoyl-CoA + NADH + H+ (EC 1.1.1.35, 1.1.1.211), encoded by HADH.